P3_C10 (Mvgnu/glyclact): Threonine and Lysine Metabolism
Organism: an organism or community that the file does not name
16 reactions and 24 genes.
The model file names no subsystems; reactions are grouped by the subsystem or pathway that their identifiers have in BiGG, VMH, KEGG or MetaCyc, so a group may be only a fragment of its pathway.

reaction | equation | compartment | EC | gene rule | PMID
ASPK: Aspartate kinase | L-Aspartate + ATP <-> 4-Phospho-L-aspartate + ADP | cytosol | 2.7.2.4 | DEICAJGL_00712 or DEICAJGL_05450 | -
ASAD: Aspartate-semialdehyde dehydrogenase | L-Aspartate 4-semialdehyde + NADP+ + Phosphate <-> 4-Phospho-L-aspartate + H+ + NADPH | cytosol | 1.2.1.11 | DEICAJGL_00713 or DEICAJGL_02275 | -
ATHRDHr: L-allo-threonine dehydrogenase | L-Allo-threonine + NADP+ <-> L-2-Amino-3-oxobutanoate + H+ + NADPH | cytosol | 1.1.1.381 | DEICAJGL_03834 | -
HSDy: Homoserine dehydrogenase (NADPH) | L-Homoserine + NADP+ <-> L-Aspartate 4-semialdehyde + H+ + NADPH | cytosol | 1.1.1.3 | DEICAJGL_00103 or DEICAJGL_01813 | -
DHDPS: Dihydrodipicolinate synthase | L-Aspartate 4-semialdehyde + Pyruvate -> 2,3-Dihydrodipicolinate + 2 H2O + H+ | cytosol | - | DEICAJGL_00711 or DEICAJGL_01597 | -
DHDPRy: Dihydrodipicolinate reductase (NADPH) | 2,3-Dihydrodipicolinate + H+ + NADPH -> NADP+ + 2,3,4,5-Tetrahydrodipicolinate | cytosol | 1.3.1.26 | DEICAJGL_02465 | -
THDPS: Tetrahydrodipicolinate succinylase | H2O + Succinyl-CoA + 2,3,4,5-Tetrahydrodipicolinate -> CoA + N-Succinyl-2-L-amino-6-oxoheptanedioate | cytosol | 2.3.1.117 | - | -
SDPTA: Succinyldiaminopimelate transaminase | 2-Oxoglutarate + N-Succinyl-LL-2,6-diaminoheptanedioate <-> L-Glutamate + N-Succinyl-2-L-amino-6-oxoheptanedioate | cytosol | 2.6.1.17 | DEICAJGL_01121 or DEICAJGL_01665 | -
HSK: Homoserine kinase | ATP + L-Homoserine -> ADP + H+ + O-Phospho-L-homoserine | cytosol | 2.7.1.39 | DEICAJGL_04343 | -
THRS: Threonine synthase | H2O + O-Phospho-L-homoserine -> Phosphate + L-Threonine | cytosol | 4.2.3.1 | DEICAJGL_04342 | -
SDPDS: Succinyl-diaminopimelate desuccinylase | H2O + N-Succinyl-LL-2,6-diaminoheptanedioate -> LL-2,6-Diaminoheptanedioate + Succinate | cytosol | 3.5.1.18 | DEICAJGL_02166 or DEICAJGL_03847 or DEICAJGL_04820 | -
DAPE: Diaminopimelate epimerase | LL-2,6-Diaminoheptanedioate <-> Meso-2,6-Diaminoheptanedioate | cytosol | 5.1.1.7 | DEICAJGL_00546 or DEICAJGL_03609 | -
DAPDC: Diaminopimelate decarboxylase | Meso-2,6-Diaminoheptanedioate + H+ -> CO2 + L-Lysine | cytosol | 4.1.1.20 | DEICAJGL_05664 | -
LYSAM: Lysine 2,3-aminomutase | L-Lysine <-> (3S)-3,6-Diaminohexanoate | cytosol | 5.4.3.2 | DEICAJGL_02169 | -
LYSDC: Lysine decarboxylase | H+ + L-Lysine -> 1,5-Diaminopentane + CO2 | cytosol | 4.1.1.18 | DEICAJGL_00432 or DEICAJGL_04979 or DEICAJGL_05564 | -
THRA2: L-allo-Threonine Aldolase | L-Allo-threonine -> Acetaldehyde + Glycine | cytosol | - | - | -